One subsystem of AGORA2 Cutibacterium acnes HL063PA1, a genome-scale metabolic model of Cutibacterium acnes HL063PA1, version 2.01: 21 reactions and 25 genes.

reaction | equation | compartment | EC | gene rule | PMID
aconitase (half-reaction A, Citrate hydro-lyase) | Citrate <-> cis-Aconitate + H2O | cytosol | 4.2.1.3 | (WP_002515680.1 or HMPREF9611_RS02400) and unknown gene | -
aconitase (half-reaction B, Isocitrate hydro-lyase) | cis-Aconitate + H2O <-> Isocitrate | cytosol | 4.2.1.3 | (HMPREF9611_RS02400 or WP_002515680.1) and unknown gene | -
Isocitrate Dehydrogenase (NADP) | Isocitrate + NADP+ -> 2-Oxoglutarate + CO2 + NADPH | cytosol | 1.1.1.42 | 765113.3.2271_10.peg or 765113.3.2271_10.peg | -
2-oxoglutarate synthase (rev) | CO2 + Reduced ferredoxin + Succinyl-CoA <-> 2-Oxoglutarate + CoA + Oxidized ferredoxin + H+ | cytosol | 1.2.7.3 | 765113.3.27_14.peg or 765113.3.28_15.peg | -
2-oxoglutarate dehydrogenase | 2-Oxoglutarate + H+ + Thiamine diphosphate -> 3-Carboxy-1-hydroxypropyl-ThPP + CO2 | cytosol | 1.2.4.2 | 765113.3.2084_11.peg | -
3-Carboxy-1-hydroxypropyl-ThPP:lipoamide | 3-Carboxy-1-hydroxypropyl-ThPP + lipoamide <-> S-Succinyldihydrolipoamide + Thiamine diphosphate | cytosol | 1.2.4.2 | 765113.3.2084_11.peg | -
Oxaloacetate synthase, reversible | Citrate + CoA + H+ <-> Acetyl-CoA + H2O + Oxaloacetate | cytosol | 2.3.3.1, 2.3.3.3, 4.1.3.7 | 765113.3.1150.peg or 765113.3.267.peg | -
Malate Dehydrogenase | L-malate + NAD+ <-> H+ + NADH + Oxaloacetate | cytosol | 1.1.1.299, 1.1.1.37 | 765113.3.2275_38.peg | -
ITP oxaloacetate carboxy lyase adding ITP phosphoenolpyruvate forming, irreversible | ITP(3-) + Oxaloacetate -> CO2 + IDP(3-) + Phosphoenolpyruvate | cytosol | - | HMPREF9611_RS01745 | -
phosphoenolpyruvate carboxykinase | ATP + Oxaloacetate <-> ADP + CO2 + Phosphoenolpyruvate | cytosol | 4.1.1.49 | - | -
succinate dehyrdogenase | FADH2 + Ubiquinone-8 <-> FAD + Ubiquinol-8 | cytosol | 1.3.99.1 | (HMPREF9611_RS05665 or HMPREF9611_RS02935) and (HMPREF9611_RS02930 or HMPREF9611_RS05670) | -
fumarate reductase | Fumarate + Menaquinol 8 -> Menaquinone 8 + Succinate | cytosol | 1.3.99.1 | 765113.3.1163_23.peg or 765113.3.1764_22.peg or 765113.3.1765_23.peg | -
succinate dehydrogenase (irreversible) (menaquinone8) | Menaquinone 8 + Succinate -> Fumarate + Menaquinol 8 | cytosol | - | 765113.3.1165_30.peg or 765113.3.1763_30.peg | -
fumarate reductase | 2-Demethylmenaquinol 8 + Fumarate -> 2-Demethylmenaquinone 8 + Succinate | cytosol | 1.3.99.1 | 765113.3.1163_23.peg or 765113.3.1764_22.peg or 765113.3.1765_23.peg | -
succinate dehydrogenase | FAD + Succinate -> FADH2 + Fumarate | cytosol | - | - | -
fumarate reductase | Fumarate + Ubiquinol-8 -> Ubiquinone-8 + Succinate | cytosol | 1.3.99.1 | - | -
succinate dehydrogenase (irreversible) | Ubiquinone-8 + Succinate -> Fumarate + Ubiquinol-8 | cytosol | 1.3.5.2 | 765113.3.1165_30.peg or 765113.3.1763_30.peg | -
Fumarase | Fumarate + H2O <-> L-malate | cytosol | 4.2.1.2 | 765113.3.393_36.peg or 765113.3.560_36.peg | -
malic enzyme (NAD) | L-malate + NAD+ -> CO2 + NADH + Pyruvate | cytosol | 1.1.1.38 | HMPREF9611_RS03230 or HMPREF9611_RS07465 | -
succinyl-CoA synthetase (ADP-forming) | ATP + CoA + Succinate <-> ADP + phosphate + Succinyl-CoA | cytosol | 6.2.1.5 | 765113.3.2289_20.peg or 765113.3.2290_21.peg | -
succinyl-CoA:enzyme N6-(dihydrolipoyl)lysine S-succinyltransferase, irreversible | dihydrolipoamide + Succinyl-CoA -> S-Succinyldihydrolipoamide + CoA | cytosol | - | 765113.3.2084_11.peg | -

Genes: 765113.3.2084_11.peg, WP_002515680.1, HMPREF9611_RS02400, 765113.3.1163_23.peg, 765113.3.1764_22.peg, 765113.3.1765_23.peg, 765113.3.393_36.peg, 765113.3.560_36.peg, 765113.3.2271_10.peg, 765113.3.2275_38.peg, HMPREF9611_RS03230, HMPREF9611_RS07465, HMPREF9611_RS01745, 765113.3.1150.peg, 765113.3.267.peg, 765113.3.27_14.peg, 765113.3.28_15.peg, HMPREF9611_RS05665, HMPREF9611_RS02935, HMPREF9611_RS02930, HMPREF9611_RS05670, 765113.3.1165_30.peg, 765113.3.1763_30.peg, 765113.3.2289_20.peg, 765113.3.2290_21.peg

Subsystem: Citric acid cycle